A KEGG organism pathway
Organism: Anoplopoma fimbria (sablefish) (Eukaryotes > Animals > Fishes > other Teleostei) (part 10 of 13)
Projected from a reference pathway through KEGG orthologs, so not all of it need apply to this organism.

## Further reactions
  HCO3- <=> CO2. HCO3- + H+ <=> CO2 + H2O (R10092, EC 4.2.1.1). Catalysed by carbonic anhydrase: ca8 (129094181), ca7 (129099535), ca6 (129099649), car15 (129102835), ca12 (129107878), ca5a (129108359), ca14 (129109988); carbonic anhydrase 2: cahz (129094278), 129110451; carbonic anhydrase 4: ca15b (129091454), 129091666, ca4b (129097379), ca4c (129113908), ca4a (129113929).
  Starch <=> alpha-D-Glucose. Starch + H2O <=> D-Glucose + Starch (R01790, EC 3.2.1.3). Catalysed by maltase-glucoamylase: si.
  Starch <=> Dextrin. Starch <=> Dextrin + Maltose (R02112, EC 3.2.1.1). Catalysed by alpha-amylase: amy2a (129111320).
  Maltodextrin <=> Maltose. Maltodextrin + H2O <=> Maltose (R11262, EC 3.2.1.1). Catalysed by alpha-amylase: amy2a.
  Maltose <=> D-Glucose. Maltose + H2O <=> 2 D-Glucose (R00028, EC 3.2.1.20). Catalysed by maltase-glucoamylase: si; lysosomal alpha-glucosidase: gaa2, gaa; neutral alpha-glucosidase C: ganc.
  S-Adenosyl-L-homocysteine <=> S-Adenosyl-L-methionine. S-Adenosyl-L-methionine + Glycine <=> S-Adenosyl-L-homocysteine + Sarcosine (R00367, EC 2.1.1.20). Catalysed by glycine N-methyltransferase: gnmt (129103685).
  6-Pyruvoyltetrahydropterin <=> 6-Lactoyl-5,6,7,8-tetrahydropterin. 6-Lactoyl-5,6,7,8-tetrahydropterin + NADP+ <=> 6-Pyruvoyltetrahydropterin + NADPH + H+ (R04285, EC 1.1.1.184, 1.1.1.21). Catalysed by aldehyde reductase: akr1b1.2; carbonyl reductase 1: cbr1 (129092038).
  6-Lactoyl-5,6,7,8-tetrahydropterin <=> Tetrahydrobiopterin. Tetrahydrobiopterin + NADP+ <=> 6-Lactoyl-5,6,7,8-tetrahydropterin + NADPH + H+ (R01813, EC 1.1.1.153). Catalysed by sepiapterin reductase: spra.
  Tetrahydrobiopterin <=> Dihydrobiopterin. Dihydrobiopterin + NADH + H+ <=> Tetrahydrobiopterin + NAD+ (R01793, EC 1.5.1.34). Catalysed by dihydropteridine reductase: qdpra (129090097).
  7,8-Dihydrobiopterin <=> Sepiapterin. 7,8-Dihydrobiopterin + NADP+ <=> Sepiapterin + NADPH + H+ (R02975, EC 1.1.1.153, 1.1.1.184). Catalysed by sepiapterin reductase: spra; carbonyl reductase 1: cbr1.
  Tetrahydrobiopterin <=> Dihydrobiopterin. Dihydrobiopterin + NADPH + H+ <=> Tetrahydrobiopterin + NADP+ (R01794, EC 1.5.1.34). Catalysed by dihydropteridine reductase: qdpra.
  Tetrahydrobiopterin <=> 4a-Hydroxytetrahydrobiopterin. L-Phenylalanine + Tetrahydrobiopterin + Oxygen <=> L-Tyrosine + 4a-Hydroxytetrahydrobiopterin (R07211, EC 1.14.16.1). Catalysed by phenylalanine-4-hydroxylase: pah.
  4a-Hydroxytetrahydrobiopterin <=> Dihydrobiopterin. 4a-Hydroxytetrahydrobiopterin <=> Dihydrobiopterin + H2O (R04734, EC 4.2.1.96). Catalysed by 4a-hydroxytetrahydrobiopterin dehydratase: pcbd1 (129092296), 129113987.
  Tetrahydrobiopterin <=> 4a-Hydroxytetrahydrobiopterin. L-Tyrosine + Tetrahydrobiopterin + Oxygen <=> 3,4-Dihydroxy-L-phenylalanine + 4a-Hydroxytetrahydrobiopterin (R07212, EC 1.14.16.2). Catalysed by tyrosine 3-monooxygenase: th, th2.
  Tetrahydrobiopterin <=> 4a-Hydroxytetrahydrobiopterin. L-Tryptophan + Tetrahydrobiopterin + Oxygen <=> 5-Hydroxy-L-tryptophan + 4a-Hydroxytetrahydrobiopterin (R07213, EC 1.14.16.4). Catalysed by tryptophan 5-monooxygenase: 129106351, tph1a, tph2.
  Tetrahydrobiopterin <=> 6-(1'-Hydroxy-2'-oxopropyl)-tetrahydropterin. Tetrahydrobiopterin + NADP+ <=> 6-(1'-Hydroxy-2'-oxopropyl)-tetrahydropterin + NADPH + H+ (R11764, EC 1.1.1.21). Catalysed by aldehyde reductase: akr1b1.2.
  6-(1'-Hydroxy-2'-oxopropyl)-tetrahydropterin <=> 6-Pyruvoyltetrahydropterin. 6-(1'-Hydroxy-2'-oxopropyl)-tetrahydropterin + NADP+ <=> 6-Pyruvoyltetrahydropterin + NADPH + H+ (R11763, EC 1.1.1.153). Catalysed by sepiapterin reductase: spra.
  Tetrahydrobiopterin <=> 7,8-Dihydrobiopterin. Tetrahydrobiopterin + NADP+ <=> 7,8-Dihydrobiopterin + NADPH + H+ (R11765, EC 1.5.1.3). Catalysed by dihydrofolate reductase: dhfr, zgc:153031.
  Naringenin <=> Naringenin 7-O-beta-D-glucoside. Naringenin 7-O-beta-D-glucoside + H2O <=> Naringenin + beta-D-Glucose (R13081, EC 3.2.1.21). Catalysed by beta-glucosidase: gba3.
  N-Acetylneuraminate <=> N-Acetyl-D-mannosamine. N-Acetylneuraminate <=> N-Acetyl-D-mannosamine + Pyruvate (R01811, EC 4.1.3.3). Catalysed by N-acetylneuraminate lyase: npl (129094291).
  Tyramine <=> 4-Hydroxyphenylacetaldehyde. Tyramine + H2O + Oxygen <=> 4-Hydroxyphenylacetaldehyde + Ammonia + Hydrogen peroxide (R02382, EC 1.4.3.21, 1.4.3.4). Catalysed by monoamine oxidase: si:ch211-127i16.2, maoa; primary-amine oxidase: aoc2.
  Very-long-chain acyl-CoA <=> Very-long-chain trans-2,3-dehydroacyl-CoA. Very-long-chain acyl-CoA + NADP+ <=> Very-long-chain trans-2,3-dehydroacyl-CoA + NADPH + H+ (R10828, EC 1.3.1.93). Catalysed by very-long-chain enoyl-CoA reductase: tecrb (129096004), tecra (129098882), tecrl2a (129110888).
  1,3-Diaminopropane <=> 3-Aminopropanal. 1,3-Diaminopropane + Oxygen + H2O <=> 3-Aminopropanal + Ammonia + Hydrogen peroxide (R03139, EC 1.4.3.21). Catalysed by primary-amine oxidase: aoc2.
  (S)-4-Hydroxymandelonitrile <=> Dhurrin. Dhurrin + H2O <=> (S)-4-Hydroxymandelonitrile + beta-D-Glucose (R10035, EC 3.2.1.21). Catalysed by beta-glucosidase: gba3.
  Sphinganine <=> Sphinganine 1-phosphate. ATP + Sphinganine <=> ADP + Sphinganine 1-phosphate (R02976, EC 2.7.1.91). Catalysed by sphingosine kinase: 129096202, 129098263, sphk2.
  Sphinganine 1-phosphate <=> Ethanolamine phosphate. Sphinganine 1-phosphate <=> Ethanolamine phosphate + Hexadecanal (R02464, EC 4.1.2.27). Catalysed by sphinganine-1-phosphate aldolase: sgpl1.
  Ethanolamine phosphate <=> Acetaldehyde. Ethanolamine phosphate + H2O <=> Acetaldehyde + Ammonia + Orthophosphate (R00748, EC 4.2.3.2). Catalysed by ethanolamine-phosphate phospho-lyase: etnppl (129093193).
  Sphinganine <=> Dihydroceramide. Dihydroceramide + H2O <=> Fatty acid + Sphinganine (R06518, EC 3.5.1.23). Catalysed by dihydroceramidase: acer3 (129113388); acid ceramidase: asah1b; neutral ceramidase: 129091843, 129116356.
  Sphinganine <=> Sphinganine 1-phosphate. Sphinganine 1-phosphate + H2O <=> Sphinganine + Orthophosphate (R06520, EC 3.1.3.4). Catalysed by phospholipid phosphatase: plpp2b, plpp3, 129095761, ppap2d, 129101378, plpp1a, plpp2a, 129113861; sphingosine-1-phosphate phosphatase 1: 129103661, 129107153; sphingosine-1-phosphate phosphotase 2: sgpp2 (129095066).
  Phytosphingosine <=> Phytoceramide. Phytoceramide + H2O <=> Fatty acid + Phytosphingosine (R06528, EC 3.5.1.23). Catalysed by acid ceramidase: asah1b; neutral ceramidase: 129091843, 129116356.
  N-Acylsphingosine <=> Ceramide 1-phosphate. ATP + N-Acylsphingosine <=> ADP + Ceramide 1-phosphate (R01495, EC 2.7.1.138). Catalysed by ceramide kinase: zgc:158263 (129099592), 129108460, cerk (129112570).
  N-Acylsphingosine <=> Sphingosine. Acyl-CoA + Sphingosine <=> CoA + N-Acylsphingosine (R01496, EC 2.3.1.291, 2.3.1.297, 2.3.1.298, 2.3.1.299). Catalysed by sphingoid base N-stearoyltransferase: cers1; sphingoid base N-palmitoyltransferase: 129099895, cers6, cers5; very-long-chain ceramide synthase: 129089143, 129094196, cers2a, cers2b; very-long-chain ceramide synthase / ultra-long-chain ceramide synthase: 129102735, cers3b.
  Sphingosine <=> Psychosine. UDP-alpha-D-galactose + Sphingosine <=> UDP + Psychosine (R01928, EC 2.4.1.47). Catalysed by ceramide galactosyltransferase: ugt8.
  Sphingosine <=> Sphingosine 1-phosphate. Sphingosine 1-phosphate + H2O <=> Sphingosine + Orthophosphate (R06521, EC 3.1.3.4). Catalysed by phospholipid phosphatase: plpp2b, plpp3, 129095761, ppap2d, 129101378, plpp1a, plpp2a, 129113861; sphingosine-1-phosphate phosphatase 1: 129103661, 129107153; sphingosine-1-phosphate phosphotase 2: sgpp2.
  Sphingosine <=> Psychosine. Psychosine + H2O <=> D-Galactose + Sphingosine (R13179, EC 3.2.1.46). Catalysed by galactosylceramidase: galcb (129103196).
  N-Acylsphingosine <=> Glucosylceramide. Glucosylceramide + H2O <=> D-Glucose + N-Acylsphingosine (R01498, EC 3.2.1.45). Catalysed by glucosylceramidase: gba1 (129109099); non-lysosomal glucosylceramidase: gba2 (129093209).
  N-Acylsphingosine <=> Sphingomyelin. Sphingomyelin + H2O <=> N-Acylsphingosine + Choline phosphate (R02541, EC 3.1.4.12). Catalysed by sphingomyelin phosphodiesterase: smpd1 (129113231); sphingomyelin phosphodiesterase 2: smpd2b (129105813); sphingomyelin phosphodiesterase 3: smpd3 (129108833), smpd5 (129109176); sphingomyelin phosphodiesterase 4: smpd4 (129106438); ectonucleotide pyrophosphatase/phosphodiesterase family member 7: 129093882, 129098278, zgc:153896 (129110058).
  N-Acylsphingosine <=> Galactosylceramide. Galactosylceramide + H2O <=> D-Galactose + N-Acylsphingosine (R03617, EC 3.2.1.46). Catalysed by galactosylceramidase: galcb.
  Galactosylceramide <=> GM4. Galactosylceramide + N-Acetylneuraminate <=> GM4 + H2O (R04018, EC 3.2.1.18). Catalysed by sialidase-1: neu1 (129097334); sialidase-2/3/4: neu4 (129089364), neu3.1 (129113428).
  Galactosylceramide <=> Sulfatide. Sulfatide + H2O <=> Galactosylceramide + Sulfate (R04856, EC 3.1.6.8). Catalysed by arylsulfatase A: arsa (129108123).
  N-Acylsphingosine <=> Ceramide 1-phosphate. Ceramide 1-phosphate + H2O <=> N-Acylsphingosine + Orthophosphate (R06522, EC 3.1.3.4). Catalysed by phospholipid phosphatase: plpp2b, plpp3, 129095761, ppap2d, 129101378, plpp1a, plpp2a, 129113861; sphingosine-1-phosphate phosphatase 1: 129103661, 129107153; sphingosine-1-phosphate phosphotase 2: sgpp2.
  N-Acylsphingosine <=> Sphingomyelin. N-Acylsphingosine + Phosphatidylcholine <=> Sphingomyelin + 1,2-Diacyl-sn-glycerol (R08969, EC 2.7.8.27). Catalysed by sphingomyelin synthase / ceramide phosphoethanolamine synthase / phosphatidylethanolamine phospholipase C: sgms1a (129092072), 129093440, sgms2a (129096349).
  S-(Hydroxymethyl)glutathione <=> S-Formylglutathione. S-(Hydroxymethyl)glutathione + NAD+ <=> S-Formylglutathione + NADH + H+ (R06983, EC 1.1.1.284). Catalysed by S-(hydroxymethyl)glutathione dehydrogenase / alcohol dehydrogenase: 129090584, 129090585, 129102985, 129102986, 129103070, 129103125, 129103445.
  S-Formylglutathione <=> Formate. S-Formylglutathione + H2O <=> Formate + Glutathione (R00527, EC 3.1.2.12). Catalysed by S-formylglutathione hydrolase: esd (129104710).
  (GlcNAc)2 (Man)5 (Asn)1 <=> (GlcNAc)3 (Man)5 (Asn)1. UDP-N-acetyl-D-glucosamine + G00012 <=> UDP + G00013 (R05983, EC 2.4.1.101). Catalysed by alpha-1,3-mannosyl-glycoprotein beta-1,2-N-acetylglucosaminyltransferase: mgat1b (129097795), mgat1a (129109795).
  (GalNAc)2 (GlcA)1 (S)2 <=> DWA-2. G12336 + H2O <=> DWA-2 + N-Acetylgalactosamine 4-sulfate (R07825, EC 3.2.1.35). Catalysed by hyaluronoglucosaminidase: hyal3, si:dkey-72l14.3, hyal2b, hyal2a, hyal1, hyal6, 129108438, 129108671, hyal4, 129112750.
  Molybdoenzyme molybdenum cofactor <=> Thio-molybdenum cofactor. Molybdoenzyme molybdenum cofactor + L-Cysteine + Reduced acceptor + H+ <=> Thio-molybdenum cofactor + L-Alanine + H2O + Acceptor (R11583, EC 2.8.1.9). Catalysed by molybdenum cofactor sulfurtransferase: mocos (129092186).
  Dopamine <=> 3,4-Dihydroxyphenylacetaldehyde. Dopamine + H2O + Oxygen <=> 3,4-Dihydroxyphenylacetaldehyde + Ammonia + Hydrogen peroxide (R04300, EC 1.4.3.21, 1.4.3.4). Catalysed by monoamine oxidase: si:ch211-127i16.2, maoa; primary-amine oxidase: aoc2.
  Dopamine <=> 3-Methoxytyramine. S-Adenosyl-L-methionine + Dopamine <=> S-Adenosyl-L-homocysteine + 3-Methoxytyramine (R04301, EC 2.1.1.6). Catalysed by catechol O-methyltransferase: 129089776, tomt (129096080), comtb (129106140).
  3-Methoxytyramine <=> 3-Methoxy-4-hydroxyphenylacetaldehyde. 3-Methoxytyramine + H2O + Oxygen <=> 3-Methoxy-4-hydroxyphenylacetaldehyde + Hydrogen peroxide + Ammonia (R04890, EC 1.4.3.4). Catalysed by monoamine oxidase: si:ch211-127i16.2, maoa.
  3-Methoxy-4-hydroxyphenylacetaldehyde <=> Homovanillate. 3-Methoxy-4-hydroxyphenylacetaldehyde + NAD+ + H2O <=> Homovanillate + NADH + H+ (R04888, EC 1.2.1.5). Catalysed by aldehyde dehydrogenase (NAD(P)+): aldh3b1, aldh3b4.
  Homovanillate <=> 3,4-Dihydroxyphenylacetate. S-Adenosyl-L-methionine + 3,4-Dihydroxyphenylacetate <=> S-Adenosyl-L-homocysteine + Homovanillate (R03304, EC 2.1.1.6). Catalysed by catechol O-methyltransferase: 129089776, tomt, comtb.
  3-Methoxy-4-hydroxyphenylacetaldehyde <=> Homovanillate. 3-Methoxy-4-hydroxyphenylacetaldehyde + NADP+ + H2O <=> Homovanillate + NADPH + H+ (R04889, EC 1.2.1.5). Catalysed by aldehyde dehydrogenase (NAD(P)+): aldh3b1, aldh3b4.
  gamma-L-Glutamyl-L-cysteine <=> 5-Oxoproline + L-Cysteine (R02743, EC 4.3.2.9). Catalysed by gamma-glutamylcyclotransferase: ggcta (129097357), ggctb (129109241).
  5-Oxoproline <=> L-Glutamate. ATP + 5-Oxoproline + 2 H2O <=> ADP + Orthophosphate + L-Glutamate (R00251, EC 3.5.2.9). Catalysed by 5-oxoprolinase (ATP-hydrolysing): oplah (129110710).
  Propanoate <=> Propanoyl-CoA. ATP + Propanoate + CoA <=> AMP + Diphosphate + Propanoyl-CoA (R00925, EC 6.2.1.1, 6.2.1.17). Catalysed by acetyl-CoA synthetase: acss2l, 129091912, 129100335, 129106819; propionyl-CoA synthetase: acss3 (129112249).
  D-Tagatose 6-phosphate <=> D-Tagatose 1,6-bisphosphate. D-Tagatose 6-phosphate + ATP <=> D-Tagatose 1,6-bisphosphate + ADP (R03236, EC 2.7.1.11). Catalysed by 6-phosphofructokinase 1: pfkma, pfkla, pfkmb, pfkpa, 129116238.
  D-Tagatose 6-phosphate <=> D-Tagatose 1,6-bisphosphate. CTP + D-Tagatose 6-phosphate <=> CDP + D-Tagatose 1,6-bisphosphate (R03237, EC 2.7.1.11). Catalysed by 6-phosphofructokinase 1: pfkma, pfkla, pfkmb, pfkpa, 129116238.
  D-Tagatose 6-phosphate <=> D-Tagatose 1,6-bisphosphate. UTP + D-Tagatose 6-phosphate <=> UDP + D-Tagatose 1,6-bisphosphate (R03238, EC 2.7.1.11). Catalysed by 6-phosphofructokinase 1: pfkma, pfkla, pfkmb, pfkpa, 129116238.
  D-Tagatose 6-phosphate <=> D-Tagatose 1,6-bisphosphate. ITP + D-Tagatose 6-phosphate <=> IDP + D-Tagatose 1,6-bisphosphate (R03239, EC 2.7.1.11). Catalysed by 6-phosphofructokinase 1: pfkma, pfkla, pfkmb, pfkpa, 129116238.
  D-myo-Inositol 1,4,5-trisphosphate <=> 1D-myo-Inositol 1,4-bisphosphate. D-myo-Inositol 1,4,5-trisphosphate + H2O <=> 1D-myo-Inositol 1,4-bisphosphate + Orthophosphate (R03394, EC 3.1.3.56). Catalysed by inositol polyphosphate 5-phosphatase INPP5A: inpp5a, inpp5l; inositol polyphosphate 5-phosphatase INPP5J/K: inpp5jb, inpp5ja, inpp5kb, inpp5ka.
  1D-myo-Inositol 1,4-bisphosphate <=> myo-Inositol 4-phosphate. 1D-myo-Inositol 1,4-bisphosphate + H2O <=> myo-Inositol 4-phosphate + Orthophosphate (R03393, EC 3.1.3.57). Catalysed by inositol polyphosphate 1-phosphatase: inpp1.
  myo-Inositol 4-phosphate <=> myo-Inositol. myo-Inositol 4-phosphate + H2O <=> myo-Inositol + Orthophosphate (R01186, EC 3.1.3.25). Catalysed by myo-inositol-1(or 4)-monophosphatase: 129110541, 129110785, 129112851, 129116000.
  D-myo-Inositol 1,4,5-trisphosphate <=> 1D-myo-Inositol 1,3,4,5-tetrakisphosphate. 1D-myo-Inositol 1,3,4,5-tetrakisphosphate + H2O <=> D-myo-Inositol 1,4,5-trisphosphate + Orthophosphate (R03434, EC 3.1.3.62). Catalysed by multiple inositol-polyphosphate phosphatase / 2,3-bisphosphoglycerate 3-phosphatase: minpp1b, minpp1a, 129092500.
  1D-myo-Inositol 1,3,4,5-tetrakisphosphate <=> 1D-myo-Inositol 1,3,4-trisphosphate. ATP + 1D-myo-Inositol 1,3,4-trisphosphate <=> ADP + 1D-myo-Inositol 1,3,4,5-tetrakisphosphate (R03428, EC 2.7.1.159). Catalysed by inositol-1,3,4-trisphosphate 5/6-kinase / inositol-tetrakisphosphate 1-kinase: 129091902, itpk1b.
  D-myo-Inositol 1,4,5-trisphosphate <=> 1D-myo-Inositol 1,4,5,6-tetrakisphosphate. ATP + D-myo-Inositol 1,4,5-trisphosphate <=> ADP + 1D-myo-Inositol 1,4,5,6-tetrakisphosphate (R05800, EC 2.7.1.151). Catalysed by inositol-polyphosphate multikinase: ipmkb.
  1D-myo-Inositol 1,4,5,6-tetrakisphosphate <=> 1D-myo-Inositol 1,3,4,5,6-pentakisphosphate. ATP + 1D-myo-Inositol 1,4,5,6-tetrakisphosphate <=> ADP + 1D-myo-Inositol 1,3,4,5,6-pentakisphosphate (R05801, EC 2.7.1.151). Catalysed by inositol-polyphosphate multikinase: ipmkb.
  Putrescine <=> 4-Aminobutyraldehyde. Putrescine + Oxygen + H2O <=> 4-Aminobutyraldehyde + Ammonia + Hydrogen peroxide (R01151, EC 1.4.3.22). Catalysed by diamine oxidase: aoc1.
  4-Aminobutyraldehyde <=> 4-Aminobutanoate. 4-Aminobutyraldehyde + NADP+ + H2O <=> 4-Aminobutanoate + NADPH + H+ (R01986, EC 1.2.1.3). Catalysed by aldehyde dehydrogenase (NAD+): aldh3a1, 129093424, aldh16a1, 129109459, aldh3a2b; aldehyde dehydrogenase family 9 member A1: aldh9a1a.1, aldh9a1b; aldehyde dehydrogenase family 7 member A1: aldh7a1.
  4-Aminobutyraldehyde <=> 4-Aminobutanoate. 4-Aminobutyraldehyde + NAD+ + H2O <=> 4-Aminobutanoate + NADH + H+ (R02549, EC 1.2.1.3). Catalysed by aldehyde dehydrogenase (NAD+): aldh3a1, 129093424, aldh16a1, 129109459, aldh3a2b; aldehyde dehydrogenase family 9 member A1: aldh9a1a.1, aldh9a1b; aldehyde dehydrogenase family 7 member A1: aldh7a1.
  N-Methylputrescine <=> 1-Methylpyrrolinium. N-Methylputrescine + Oxygen + H+ <=> 1-Methylpyrrolinium + Hydrogen peroxide + Ammonia (R04027, EC 1.4.3.21). Catalysed by primary-amine oxidase: aoc2.
  Putrescine <=> N-Acetylputrescine. Acetyl-CoA + Putrescine <=> CoA + N-Acetylputrescine (R01154, EC 2.3.1.57). Catalysed by diamine N-acetyltransferase: sat2a.1 (129093375), 129110692, sat2b (129113595).
  Spermidine <=> Spermine. S-Adenosylmethioninamine + Spermidine <=> 5'-Methylthioadenosine + Spermine (R02869, EC 2.5.1.22). Catalysed by spermine synthase: 129113641.
  5-Hydroxy-L-tryptophan <=> 5-Hydroxy-N-formylkynurenine. 5-Hydroxy-L-tryptophan + Oxygen <=> 5-Hydroxy-N-formylkynurenine (R02702, EC 1.13.11.52). Catalysed by indoleamine 2,3-dioxygenase: ido1.
  5-Hydroxy-N-formylkynurenine <=> 5-Hydroxykynurenine. 5-Hydroxy-N-formylkynurenine + H2O <=> 5-Hydroxykynurenine + Formate (R04911, EC 3.5.1.9). Catalysed by arylformamidase: afmid.
  L-Noradrenaline <=> 3,4-Dihydroxymandelaldehyde. L-Noradrenaline + H2O + Oxygen <=> 3,4-Dihydroxymandelaldehyde + Ammonia + Hydrogen peroxide (R02532, EC 1.4.3.4). Catalysed by monoamine oxidase: si:ch211-127i16.2, maoa.
  3,4-Dihydroxymandelaldehyde <=> L-Adrenaline. L-Adrenaline + H2O + Oxygen <=> 3,4-Dihydroxymandelaldehyde + Methylamine + Hydrogen peroxide (R02919, EC 1.4.3.4). Catalysed by monoamine oxidase: si:ch211-127i16.2, maoa.
  L-Adrenaline <=> L-Metanephrine. S-Adenosyl-L-methionine + L-Adrenaline <=> S-Adenosyl-L-homocysteine + L-Metanephrine (R02920, EC 2.1.1.6). Catalysed by catechol O-methyltransferase: 129089776, tomt, comtb.
  L-Metanephrine <=> 3-Methoxy-4-hydroxyphenylglycolaldehyde. L-Metanephrine + H2O + Oxygen <=> 3-Methoxy-4-hydroxyphenylglycolaldehyde + Hydrogen peroxide + Methylamine (R04894, EC 1.4.3.4). Catalysed by monoamine oxidase: si:ch211-127i16.2, maoa.
  3-Methoxy-4-hydroxyphenylglycolaldehyde <=> 3-Methoxy-4-hydroxymandelate. 3-Methoxy-4-hydroxyphenylglycolaldehyde + NAD+ + H2O <=> 3-Methoxy-4-hydroxymandelate + NADH + H+ (R04891, EC 1.2.1.5). Catalysed by aldehyde dehydrogenase (NAD(P)+): aldh3b1, aldh3b4.
  3-Methoxy-4-hydroxyphenylglycolaldehyde <=> 3-Methoxy-4-hydroxymandelate. 3-Methoxy-4-hydroxyphenylglycolaldehyde + NADP+ + H2O <=> 3-Methoxy-4-hydroxymandelate + NADPH + H+ (R04892, EC 1.2.1.5). Catalysed by aldehyde dehydrogenase (NAD(P)+): aldh3b1, aldh3b4.
  3,4-Dihydroxymandelaldehyde <=> 3,4-Dihydroxyphenylethyleneglycol. 3,4-Dihydroxyphenylethyleneglycol + NAD+ <=> 3,4-Dihydroxymandelaldehyde + NADH + H+ (R04880, EC 1.1.1.1). Catalysed by S-(hydroxymethyl)glutathione dehydrogenase / alcohol dehydrogenase: 129090584, 129090585, 129102985, 129102986, 129103070, 129103125, 129103445.
  3,4-Dihydroxyphenylethyleneglycol <=> 3-Methoxy-4-hydroxyphenylethyleneglycol. S-Adenosyl-L-methionine + 3,4-Dihydroxyphenylethyleneglycol <=> S-Adenosyl-L-homocysteine + 3-Methoxy-4-hydroxyphenylethyleneglycol (R04881, EC 2.1.1.6). Catalysed by catechol O-methyltransferase: 129089776, tomt, comtb.
  3,4-Dihydroxymandelaldehyde <=> 3,4-Dihydroxymandelate. 3,4-Dihydroxymandelaldehyde + NAD+ + H2O <=> 3,4-Dihydroxymandelate + NADH + H+ (R04882, EC 1.2.1.5). Catalysed by aldehyde dehydrogenase (NAD(P)+): aldh3b1, aldh3b4.
  3,4-Dihydroxymandelate <=> 3-Methoxy-4-hydroxymandelate. S-Adenosyl-L-methionine + 3,4-Dihydroxymandelate <=> S-Adenosyl-L-homocysteine + 3-Methoxy-4-hydroxymandelate (R04887, EC 2.1.1.6). Catalysed by catechol O-methyltransferase: 129089776, tomt, comtb.
  3,4-Dihydroxymandelaldehyde <=> 3,4-Dihydroxymandelate. 3,4-Dihydroxymandelaldehyde + NADP+ + H2O <=> 3,4-Dihydroxymandelate + NADPH + H+ (R04883, EC 1.2.1.5). Catalysed by aldehyde dehydrogenase (NAD(P)+): aldh3b1, aldh3b4.
  L-Noradrenaline <=> L-Normetanephrine. S-Adenosyl-L-methionine + L-Noradrenaline <=> S-Adenosyl-L-homocysteine + L-Normetanephrine (R02534, EC 2.1.1.6). Catalysed by catechol O-methyltransferase: 129089776, tomt, comtb.
  L-Normetanephrine <=> 3-Methoxy-4-hydroxyphenylglycolaldehyde. L-Normetanephrine + H2O + Oxygen <=> 3-Methoxy-4-hydroxyphenylglycolaldehyde + Ammonia + Hydrogen peroxide (R04893, EC 1.4.3.4). Catalysed by monoamine oxidase: si:ch211-127i16.2, maoa.
  L-Glutamate 5-semialdehyde <=> L-Glutamate. L-Glutamate 5-semialdehyde + NAD+ + H2O <=> L-Glutamate + NADH + H+ (R00245, EC 1.2.1.88). Catalysed by 1-pyrroline-5-carboxylate dehydrogenase: aldh4a1.
  3'-Phosphoadenylyl sulfate <=> Adenylyl sulfate. 3'-Phosphoadenylyl sulfate + H2O <=> Adenylyl sulfate + Orthophosphate (R00508, EC 3.1.3.7). Catalysed by 3'(2'), 5'-bisphosphate nucleotidase: bpnt1 (129107179); Golgi-resident PAP phosphatase: bpnt2 (129094108).
  D-Galactose <=> Galactitol. D-Galactose + NADH + H+ <=> Galactitol + NAD+ (R01093, EC 1.1.1.21). Catalysed by aldehyde reductase: akr1b1.2.
  D-Galactose <=> Galactitol. D-Galactose + NADPH + H+ <=> Galactitol + NADP+ (R01095, EC 1.1.1.21). Catalysed by aldehyde reductase: akr1b1.2.
  UDP-alpha-D-galactose <=> Lactose. UDP-alpha-D-galactose + D-Glucose <=> UDP + Lactose (R00503, EC 2.4.1.22). Catalysed by beta-1,4-galactosyltransferase 1: b4galt1l, 129111123; beta-1,4-galactosyltransferase 2: b4galt2.
  Lactose <=> alpha-D-Glucose + D-Galactose. Lactose + H2O <=> alpha-D-Glucose + D-Galactose (R01678, EC 3.2.1.108, 3.2.1.23). Catalysed by lactase-phlorizin hydrolase: 129104896, 129104897; beta-galactosidase: glb1.
  Raffinose <=> Sucrose. Raffinose + H2O <=> D-Galactose + Sucrose (R01103, EC 3.2.1.22). Catalysed by alpha-galactosidase: gla (129089646).
  Melibiose <=> D-Glucose. Melibiose + H2O <=> D-Galactose + D-Glucose (R01101, EC 3.2.1.22). Catalysed by alpha-galactosidase: gla.
  D-Gal alpha 1->6D-Gal alpha 1->6D-Glucose <=> D-Galactose. D-Gal alpha 1->6D-Gal alpha 1->6D-Glucose + H2O <=> D-Galactose + Melibiose (R05549, EC 3.2.1.22). Catalysed by alpha-galactosidase: gla.
  Raffinose <=> Stachyose. Stachyose + H2O <=> Raffinose + D-Galactose (R03634, EC 3.2.1.22). Catalysed by alpha-galactosidase: gla.
  1-Alkyl-2-acylglycerol <=> 1-Alkyl-2-acylglycerophosphoethanolamine. CDP-ethanolamine + 1-Alkyl-2-acylglycerol <=> CMP + 1-Alkyl-2-acylglycerophosphoethanolamine (R06364, EC 2.7.8.1). Catalysed by ethanolaminephosphotransferase: selenoi; choline/ethanolamine phosphotransferase: cept1b.
  sn-Glycerol 3-phosphate <=> Glycerone phosphate. sn-Glycerol 3-phosphate + NAD+ <=> Glycerone phosphate + NADH + H+ (R00842, EC 1.1.1.8). Catalysed by glycerol-3-phosphate dehydrogenase (NAD+): 129099982, 129105840, gpd1l (129109645), 129111630.
  sn-Glycerol 3-phosphate <=> Glycerol. ATP + Glycerol <=> ADP + sn-Glycerol 3-phosphate (R00847, EC 2.7.1.30). Catalysed by glycerol kinase: 129104606, gk (129111606).
  sn-Glycerol 3-phosphate <=> Glycerone phosphate. sn-Glycerol 3-phosphate + FAD <=> Glycerone phosphate + FADH2 (R00848, EC 1.1.5.3). Catalysed by glycerol-3-phosphate dehydrogenase: gpd2 (129111689).
  Acylglycerone phosphate <=> O-Alkylglycerone phosphate. Acylglycerone phosphate + Long-chain alcohol <=> O-Alkylglycerone phosphate + Long-chain acid anion (R04311, EC 2.5.1.26). Catalysed by alkyldihydroxyacetonephosphate synthase: agps (129104468).
  1-Alkyl-2-acetyl-sn-glycerol <=> 2-Acetyl-1-alkyl-sn-glycero-3-phosphocholine. CDP-choline + 1-Alkyl-2-acetyl-sn-glycerol <=> CMP + 2-Acetyl-1-alkyl-sn-glycero-3-phosphocholine (R04321, EC 2.7.8.2). Catalysed by diacylglycerol cholinephosphotransferase: chpt1; choline/ethanolamine phosphotransferase: cept1b.
  2-Acetyl-1-alkyl-sn-glycero-3-phosphocholine <=> 1-Organyl-2-lyso-sn-glycero-3-phosphocholine. Acetyl-CoA + 1-Organyl-2-lyso-sn-glycero-3-phosphocholine <=> CoA + 2-Acetyl-1-alkyl-sn-glycero-3-phosphocholine (R03437, EC 2.3.1.67). Catalysed by lysophosphatidylcholine acyltransferase / lyso-PAF acetyltransferase: lpcat1 (129097262), lpcat2 (129100928), 129109694; lysophospholipid acyltransferase: lpcat4 (129093098).
  1-Organyl-2-lyso-sn-glycero-3-phosphocholine <=> 1-Radyl-2-acyl-sn-glycero-3-phosphocholine. Acyl-CoA + 1-Organyl-2-lyso-sn-glycero-3-phosphocholine <=> CoA + 1-Radyl-2-acyl-sn-glycero-3-phosphocholine (R03438, EC 2.3.1.23). Catalysed by lysophosphatidylcholine acyltransferase / lyso-PAF acetyltransferase: lpcat1, lpcat2, 129109694.
  1-Organyl-2-lyso-sn-glycero-3-phosphocholine <=> 1-Radyl-2-acyl-sn-glycero-3-phosphocholine. 1-Radyl-2-acyl-sn-glycero-3-phosphocholine + H2O <=> 1-Organyl-2-lyso-sn-glycero-3-phosphocholine + Carboxylate (R07387, EC 3.1.1.4). Catalysed by secretory phospholipase A2: pla2g12b, 129095924, pla2g12a, pla2g10, 129100660, pla2g1b, 129101573, pla2g3, 129102622, 129102638; phospholipase B1, membrane-associated: plb1, 129107591; cytosolic phospholipase A2: pla2g4f.1, pla2g4ab, 129098367; calcium-independent phospholipase A2: pla2g6, 129116800; HRAS-like suppressor 3: 129090199, 129103068, plaat1l.
  2-Acetyl-1-alkyl-sn-glycero-3-phosphocholine <=> 1-Organyl-2-lyso-sn-glycero-3-phosphocholine. 2-Acetyl-1-alkyl-sn-glycero-3-phosphocholine + H2O <=> 1-Organyl-2-lyso-sn-glycero-3-phosphocholine + Acetate (R04452, EC 3.1.1.47). Catalysed by platelet-activating factor acetylhydrolase: pla2g7 (129107113); platelet-activating factor acetylhydrolase IB subunit alpha: 129090329, 129113365; platelet-activating factor acetylhydrolase IB subunit beta/gamma: pafah1b3 (129109059), pafah1b2 (129113517), 129116758.
  1,2-Diacyl-sn-glycerol <=> Phosphatidate. ATP + 1,2-Diacyl-sn-glycerol <=> ADP + Phosphatidate (R02240, EC 2.7.1.107). Catalysed by diacylglycerol kinase (ATP): 129088901, 129090156, si:dkey-172j4.3 (129093464), dgke (129096482), dgkaa (129099413), dgkh (129104278), dgkg (129104324), dgkab (129105366), dgkzb (129108080), dgkb (129109101), 129111982, dgki (129112341).
  N-Acetyl-D-glucosamine 6-phosphate <=> D-Glucosamine 6-phosphate. N-Acetyl-D-glucosamine 6-phosphate + H2O <=> D-Glucosamine 6-phosphate + Acetate (R02059, EC 3.5.1.25). Catalysed by N-acetylglucosamine-6-phosphate deacetylase: amdhd2 (129098529).
  cis-4-Hydroxy-D-proline <=> 1-Pyrroline-4-hydroxy-2-carboxylate. cis-4-Hydroxy-D-proline + Oxygen <=> 1-Pyrroline-4-hydroxy-2-carboxylate + Hydrogen peroxide (R04221, EC 1.4.3.3). Catalysed by D-amino-acid oxidase: 129101197.
  3-(Methylthio)propanoate <=> 1,2-Dihydroxy-5-(methylthio)pent-1-en-3-one. 1,2-Dihydroxy-5-(methylthio)pent-1-en-3-one + Oxygen <=> 3-(Methylthio)propanoate + Formate + CO (R07363, EC 1.13.11.53). Catalysed by 1,2-dihydroxy-3-keto-5-methylthiopentene dioxygenase: adi1.
  Ethylene oxide <=> Ethylene glycol. Ethylene oxide + H2O <=> Ethylene glycol (R05842, EC 3.3.2.10). Catalysed by soluble epoxide hydrolase / lipid-phosphate phosphatase: ephx2 (129111511).
  Phytic acid <=> 1-Diphosinositol pentakisphosphate. ATP + Phytic acid <=> ADP + 1-Diphosinositol pentakisphosphate (R05799, EC 2.7.4.24). Catalysed by inositol-hexakisphosphate/diphosphoinositol-pentakisphosphate 1-kinase: ppip5k1a (129098608), ppip5k1b (129107677).
  1-Diphosinositol pentakisphosphate <=> 1D-myo-Inositol 1,5-bis(diphosphate) 2,3,4,6-tetrakisphosphate. ATP + 1-Diphosinositol pentakisphosphate <=> ADP + 1D-myo-Inositol 1,5-bis(diphosphate) 2,3,4,6-tetrakisphosphate (R10548, EC 2.7.4.21). Catalysed by inositol-hexakisphosphate 5-kinase: ip6k1 (129105991), 129106052, 129106093.
  Phytic acid <=> 5-PP-InsP5. ATP + Phytic acid <=> ADP + 5-PP-InsP5 (R09087, EC 2.7.4.21). Catalysed by inositol-hexakisphosphate 5-kinase: ip6k1, 129106052, 129106093.
  5-PP-InsP5 <=> 1D-myo-Inositol 1,5-bis(diphosphate) 2,3,4,6-tetrakisphosphate. ATP + 5-PP-InsP5 <=> ADP + 1D-myo-Inositol 1,5-bis(diphosphate) 2,3,4,6-tetrakisphosphate (R08964, EC 2.7.4.24). Catalysed by inositol-hexakisphosphate/diphosphoinositol-pentakisphosphate 1-kinase: ppip5k1a, ppip5k1b.
  Calcidiol <=> Secalciferol. Calcidiol + 2 Reduced adrenal ferredoxin + 2 H+ + Oxygen <=> Secalciferol + 2 Oxidized adrenal ferredoxin + H2O (R09516, EC 1.14.15.16). Catalysed by vitamin D3 24-hydroxylase: cyp24a1 (129105552).
  Calcitriol <=> Calcitetrol. Calcitriol + 2 Reduced adrenal ferredoxin + 2 H+ + Oxygen <=> Calcitetrol + 2 Oxidized adrenal ferredoxin + H2O (R09515, EC 1.14.15.16). Catalysed by vitamin D3 24-hydroxylase: cyp24a1.
  1-Acylglycerol <=> 1-Acyl-sn-glycerol 3-phosphate. ATP + 1-Acylglycerol <=> ADP + 1-Acyl-sn-glycerol 3-phosphate (R02757, EC 2.7.1.94). Catalysed by acylglycerol kinase: agk (129107790).
  1-Acylglycerol <=> 1,2-Diacyl-sn-glycerol. Acyl-CoA + 1-Acylglycerol <=> CoA + 1,2-Diacyl-sn-glycerol (R03755, EC 2.3.1.22). Catalysed by 2-acylglycerol O-acyltransferase 2: mogat3a (129093143), mogat2 (129113970).
  1-Acylglycerol <=> 1,2-Diacyl-sn-glycerol. 2,3-Dehydroacyl-CoA + 1-Acylglycerol <=> CoA + 1,2-Diacyl-sn-glycerol (R03756, EC 2.3.1.22). Catalysed by 2-acylglycerol O-acyltransferase 2: mogat3a, mogat2.
  Lactosylceramide <=> Globotriaosylceramide. H2O + Globotriaosylceramide <=> D-Galactose + Lactosylceramide (R05961, EC 3.2.1.22). Catalysed by alpha-galactosidase: gla.
  Globotriaosylceramide <=> Globoside. H2O + Globoside <=> N-Acetyl-D-galactosamine + Globotriaosylceramide (R05963, EC 3.2.1.52). Catalysed by hexosaminidase: hexb, hexa.
  Galactosylgloboside <=> Monosialylgalactosylgloboside. CMP-N-acetylneuraminate + Galactosylgloboside <=> CMP + Monosialylgalactosylgloboside (R05967, EC 2.4.3.2). Catalysed by beta-galactoside alpha-2,3-sialyltransferase (sialyltransferase 4A): 129097127; beta-galactoside alpha-2,3-sialyltransferase (sialyltransferase 4B): st3gal2.
  Monosialylgalactosylgloboside <=> V3(NeuAc)2-Gb5Cer. Monosialylgalactosylgloboside + CMP-N-acetylneuraminate <=> V3(NeuAc)2-Gb5Cer + CMP (R13175, EC 2.4.3.8). Catalysed by alpha-N-acetylneuraminate alpha-2,8-sialyltransferase (sialyltransferase 8A): st8sia1.
  Lactosylceramide <=> iGb3-Cer. UDP-D-galactose + Lactosylceramide <=> UDP + iGb3-Cer (R11320, EC 2.4.1.87). Catalysed by alpha-1,3-galactosyltransferase 2: 129105403, 129107717.

Name of this pathway: Metabolic pathways - Anoplopoma fimbria (sablefish)
KEGG pathway afb01100
